4 hydroxyphenylacetate catabolism in an organism or community that the file does not name
Subsystem of yeast (arianccbasile/FBA_OLISSIPO_Winter_School), a genome-scale metabolic model of an organism or community that the file does not name. It holds 5 reactions and 1 gene.
The model file names no subsystems; reactions are grouped by the subsystem or pathway that their identifiers have in BiGG, VMH, KEGG or MetaCyc, so a group may be only a fragment of its pathway.

- Flavin adenine dinucleotide reduced + O2 + 4-Hydroxyphenylacetate -> Flavin adenine dinucleotide oxidized + H2O + 3-4-Dihydroxyphenylacetate in the cytosol. 4 hydroxyphenylacetate 3 monooxygenase FADH2 (EC 1.14.14.9), no gene assigned.
- O2 + 3-4-Dihydroxyphenylacetate -> H+ + 2-Hydroxy-5-carboxymethylmuconate-Semialdehyde in the cytosol. 3 4 dihydroxyphenylacetate 2 3 dioxygenase (EC 1.13.11.15), no gene assigned.
- H2O + Nicotinamide adenine dinucleotide + 2-Hydroxy-5-carboxymethylmuconate-Semialdehyde -> 2 H+ + Nicotinamide adenine dinucleotide - reduced + 5-Carboxymethyl-2-hydroxymuconate in the cytosol. 4 carboxy 2 hydroxymuconate 6 semialdehyde dehydrogenase (EC 1.2.1.60), no gene assigned.
- 5-Carboxymethyl-2-hydroxymuconate -> 5-Carboxy-2-oxohept-3-enedioate in the cytosol. 5 carboxymethyl 2 hydroxymuconate delta isomerase (EC 5.3.3.10), no gene assigned.
- H+ + 5-Carboxy-2-oxohept-3-enedioate -> CO2 + 2-Hydroxyhepta-2-4-dienedioate in the cytosol. 5 carboxy 2 oxohept 3 enedioate decarboxylation, encoded by sp_P53889_FMP41_YEAST.